tRNA charging in Saccharomyces cerevisiae S288C
Subsystem of iaz_sbml3 (SystemsBioinformatics/cbmpy), a genome-scale metabolic model of Saccharomyces cerevisiae S288C. It holds 33 reactions and 35 genes.
The model file names no subsystems; reactions are grouped by the subsystem or pathway that their identifiers have in BiGG, VMH, KEGG or MetaCyc, so a group may be only a fragment of its pathway.

reaction | equation | compartment | EC | gene rule | PMID
SERTRS: Seryl tRNA synthetase | ATP + L Serine + tRNA Ser -> AMP + Diphosphate + L Seryl tRNA Ser | cytosol | 6.1.1.11 | DIA4 or SES1 | -
ASPTRSm: Aspartyl tRNA synthetase mitochondrial | L Aspartate + ATP + tRNA Asp -> AMP + L Aspartyl tRNA Asp + Diphosphate | mitochondria | 6.1.1.12, 6.1.1.23 | MSD1 | -
ASPTRS: Aspartyl tRNA synthetase | L Aspartate + ATP + tRNA Asp -> AMP + L Aspartyl tRNA Asp + Diphosphate | cytosol | 6.1.1.12, 6.1.1.23 | DPS1 | -
LYSTRS: Lysyl tRNA synthetase | ATP + L Lysine + tRNA Lys -> AMP + L Lysine tRNA Lys + Diphosphate | cytosol | 6.1.1.6 | KRS1 | -
ARGTRS: Arginyl tRNA synthetase | L Arginine + ATP + tRNA Arg -> AMP + L Arginyl tRNA Arg + Diphosphate | cytosol | 6.1.1.19 | YDR341C | -
LEUTRSm: leucyl tRNA synthetase mitochondrial | ATP + L Leucine + tRNA Leu -> AMP + L Leucyl tRNA Leu + Diphosphate | mitochondria | 6.1.1.4 | NAM2 | -
LEUTRS: Leucyl tRNA synthetase | ATP + L Leucine + tRNA Leu -> AMP + L Leucyl tRNA Leu + Diphosphate | cytosol | 6.1.1.4 | CDC60 | -
GLYTRS: Glycyl tRNA synthetase | ATP + Glycine + tRNA Gly -> AMP + Glycyl tRNA Gly + Diphosphate | cytosol | 6.1.1.14 | GRS1 or GRS2 | -
HISTRSm: histidyl tRNA synthetase mitochondrial | ATP + L Histidine + tRNA His -> AMP + L Histidyl tRNA His + Diphosphate | mitochondria | 6.1.1.21 | HTS1 | -
TYRTRS: tyrosyl tRNA synthetase | ATP + tRNA Tyr + L Tyrosine -> AMP + Diphosphate + L Tyrosyl tRNA Tyr | cytosol | 6.1.1.1 | TYS1 | -
METTRSm: methionyl tRNA synthetase mitochondrial | ATP + L Methionine + tRNA Met -> AMP + L Methionyl tRNA Met + Diphosphate | mitochondria | 6.1.1.10 | MSM1 | -
FMETTRSm: Methionyl tRNA formyltransferase mitochondrial | 10 Formyltetrahydrofolate + L Methionyl tRNA Met -> N Formylmethionyl tRNA + H + 5 6 7 8 Tetrahydrofolate | mitochondria | 2.1.2.9 | FMT1 | -
ASNTRSm: asparaginyl tRNA synthetase miotchondrial | L Asparagine + ATP + tRNA Asn -> AMP + L Asparaginyl tRNA Asn + Diphosphate | mitochondria | 6.1.1.22 | SLM5 | -
PHETRS: Phenylalanyl tRNA synthetase | ATP + L Phenylalanine + tRNA Phe -> AMP + L Phenylalanyl tRNA Phe + Diphosphate | cytosol | 6.1.1.20 | FRS2 and FRS1 | -
TRPTRS: Tryptophanyl tRNA synthetase | ATP + tRNA Trp + L Tryptophan -> AMP + Diphosphate + L Tryptophanyl tRNA Trp | cytosol | 6.1.1.2 | WRS1 | -
THRTRS: Threonyl tRNA synthetase | ATP + L Threonine + tRNA Thr -> AMP + Diphosphate + L Threonyl tRNA Thr | cytosol | 6.1.1.3 | THS1 | -
PROTRS: Prolyl tRNA synthetase | ATP + L Proline + tRNA Pro -> AMP + Diphosphate + L Prolyl tRNA Pro | cytosol | 6.1.1.15 | AIM10 or YHR020W | -
LYSTRSm: Lysyl tRNA synthetase mitochondrial | ATP + L Lysine + tRNA Lys -> AMP + L Lysine tRNA Lys + Diphosphate | mitochondria | 6.1.1.6 | MSK1 | -
TRPTRSm: Tryptophanyl tRNA synthetase mitochondrial | ATP + tRNA Trp + L Tryptophan -> AMP + Diphosphate + L Tryptophanyl tRNA Trp | mitochondria | 6.1.1.2 | MSW1 | -
ILETRSm: isoleucyl tRNA synthetase mitochondrial | ATP + L Isoleucine + tRNA Ile -> AMP + L Isoleucyl tRNA Ile + Diphosphate | mitochondria | 6.1.1.5 | ISM1 | -
ALATRS: Alanyl tRNA synthetase | L Alanine + ATP + tRNA Ala -> L Alanyl tRNA Ala + AMP + Diphosphate | cytosol | 6.1.1.7 | ALA1 | -
VALTRSm: valyl tRNA synthetase mitochondrial | ATP + tRNA Val + L Valine -> AMP + Diphosphate + L Valyl tRNA Val | mitochondria | 6.1.1.9 | VAS1 | -
ASNTRS: Asparaginyl tRNA synthetase | L Asparagine + ATP + tRNA Asn -> AMP + L Asparaginyl tRNA Asn + Diphosphate | cytosol | 6.1.1.22 | DED81 | -
ILETRS: Isoleucyl tRNA synthetase | ATP + L Isoleucine + tRNA Ile -> AMP + L Isoleucyl tRNA Ile + Diphosphate | cytosol | 6.1.1.5 | ILS1 | -
PHETRSm: phenylalanyl tRNA synthetase mitochondrial | ATP + L Phenylalanine + tRNA Phe -> AMP + L Phenylalanyl tRNA Phe + Diphosphate | mitochondria | 6.1.1.20 | MSF1 | -
ARGTRSm: Arginyl tRNA synthetase mitochondrial | L Arginine + ATP + tRNA Arg -> AMP + L Arginyl tRNA Arg + Diphosphate | mitochondria | 6.1.1.19 | MSR1 | -
VALTRS: Valyl tRNA synthetase | ATP + tRNA Val + L Valine -> AMP + Diphosphate + L Valyl tRNA Val | cytosol | 6.1.1.9 | VAS1 | -
TYRTRSm: tyrosyl tRNA synthetase mitochondrial | ATP + tRNA Tyr + L Tyrosine -> AMP + Diphosphate + L Tyrosyl tRNA Tyr | mitochondria | 6.1.1.1 | MSY1 | -
THRTRSm: threonyl tRNA synthetase mitochondrial | ATP + L Threonine + tRNA Thr -> AMP + Diphosphate + L Threonyl tRNA Thr | mitochondria | 6.1.1.3 | MST1 | -
GLNTRS: Glutaminyl tRNA synthetase | ATP + L Glutamine + tRNA Gln -> AMP + L Glutaminyl tRNA Gln + Diphosphate | cytosol | 6.1.1.18 | GLN4 | -
CYSTRS: Cysteinyl tRNA synthetase | ATP + L Cysteine + tRNA Cys -> AMP + L Cysteinyl tRNA Cys + Diphosphate | cytosol | 6.1.1.15, 6.1.1.16 | CRS1 | -
METTRS: Methionyl tRNA synthetase | ATP + L Methionine + tRNA Met -> AMP + L Methionyl tRNA Met + Diphosphate | cytosol | 6.1.1.10 | MES1 | -
HISTRS: Histidyl tRNA synthetase | ATP + L Histidine + tRNA His -> AMP + L Histidyl tRNA His + Diphosphate | cytosol | 6.1.1.21 | HTS1 | -